Exchange and demand reactions in an organism or community that the file does not name
Subsystem of lane122s000523_bin.1.p (franciscozorrilla/soil_auxo), a genome-scale metabolic model of an organism or community that the file does not name. It holds 199 reactions.

Boundary reactions, cytosol, leaves the system: 2-Octaprenyl-6-hydroxyphenol; Molybdate.
Boundary reactions, extracellular space, both ways: (R)-Propane-1,2-diol; 2',3'-Cyclic AMP; 2',3'-Cyclic CMP; 2',3'-Cyclic GMP; 2',3'-Cyclic UMP; 2,3-diaminopropionate; 2,5-diketo-D-gluconate; 3 AMP; 3 CMP; 3-hydroxycinnamic acid; 3-Methylbutanoic acid; 3 UMP; 4-Hydroxy-benzyl alcohol; 4-Hydroxyphenylacetate; Trans 4 Hydroxy L proline; 5-Methylcytosine; 5-Methylthio-5-deoxy-D-ribulose 1-phosphate; L-Cysteate; L Arabinitol; Acetate; Acetaldehyde; N-Acetyl-D-glucosamine; N-Acetyl-L-glutamate; N-Acetylneuraminate; R Acetoin; Agmatine; 2-Oxoglutarate; Ala L asp L; Ala L glu L; D-Alanine; L-Alanine; D-Alanyl-D-alanine; L-Arabinose; Arbutin 6-phosphate; Arbutin; L-Arginine; Arsenite; Arsenate; D-Aspartate; L-Aspartate; Biotin; Butyrate (n-C4:0); Butanesulfonate; Butanesulfonate; Benzoate; Calcium; Cys Gly; Methanethiol; Choline; Citrate; Chloride; CO2; Co2+; L-Carnitine; Crotonobetaine; Copper; Cu+; Cytidine; Decanoate (n-C10:0); Dodecanoate (n-C12:0); Dextrin; Deoxyribose; 1-deoxy-D-xylulose; Enterochelin; Ethanesulfonate; Ethanesulfonate; Ethanol; Fe2+; Iron (Fe3+); Fe(III)dicitrate; Ferrypyoverdine P putida KT2440 specific; Fe-enterobactin; Folate; Formate; D-Fructose; Fructoselysine; L-fuculose; Fumarate; Sn-Glycero-3-phosphocholine; Beta D-Galactose; D-Galactose; D-Galactarate; D-Galactonate; D Galactarate; D-Galacturonate; D-Glucosamine; D-Glucose; D-Gluconate; D-Glucarate; L-Glutamine; L-Glutamate; Gly asn L; Gly asp L; Gly glu L; Gly pro L C7H12N2O3; Glycine betaine; Glycerol 2-phosphate; Glycerol 3-phosphate; Glycerol; Reduced glutathione; Guanine; Hydrogen; H2O; Hydrogen sulfide; H+; Hexadecanoate (n-C16:0); Hexadecenoate (n-C16:1); Hexanesulfonate; Hexanoate (n-C6:0); Hypoxanthine; Isobutyrate; L-Isoleucine; Indole; Myo-Inositol; Isethionic acid; Isethionate; Potassium; Lactose; L-Leucine; L-Lysine; D-Malate; L-Malate; Maltose; Maltohexaose; Maltotriose; Maltotetraose; D-Mannose; Melibiose; Methanol; Met L ala L C8H16N2O3S; D-Methionine; L-Methionine; L methionine R oxide; L Methionine S oxide; Magnesium; Manganese; D-Mannitol 1-phosphate; D-Mannitol; Molybdate; Methanesulfonate; Ammonium; Nitrite; Nitrate; O2; Oxaloacetate; Octadecanoate (n-C18:0); Octadecenoate (n-C18:1); Octanoate (n-C8:0); Orotate; Oxalate.
Boundary reactions, extracellular space, both ways: L-Phenylalanine; Protoheme; Phosphate; (R)-Pantothenate; Propionate (n-C3:0); Propanoyl phosphate; 1-Propanol; L-Proline; L-Prolinylglycine; Pentanoate; Putrescine; Pyoverdine P putida specific; Pyruvate; Raffinose; Ribitol; D-Ribose; L-Rhamnose; Sulfur; Salmochelin-S4; Salmochelin-S4-Fe-III; D-Sorbitol; Shikimate; Sulfite; Sulfate; Spermidine; Succinate; Sucrose; Sulfoacetate; Sulfoacetate; D-tartrate; L-tartrate; Taurine; Thiamin; L-Threonine; Thymine; Trehalose; L-Tryptophan; Thiosulfate; Tetradecanoate (n-C14:0); Tetradecenoate (n-C14:1); L-Tyrosine; Uridine; L-Valine; D-Xylose; Xylan (4 backbone units, 1 glcur side chain); Xylan (8 backbone units, 2 glcur side chain); Zinc.